Pathway: Biosynthesis of cofactors - Acidovorax carolinensis NA2 (part 2 of 2)
KEGG pathway acid01240
Organism: Acidovorax carolinensis NA2 (Prokaryotes > Bacteria > Betaproteobacteria > Acidovorax)
The steps and any description are KEGG's general ones. This genome's genes are matched to them by orthology.

## Pimeloyl-ACP biosynthesis, BioC-BioH pathway, malonyl-ACP => pimeloyl-ACP (module M00572, partly present)
Step 5: Enoylglutaryl-[acp] methyl ester => Glutaryl-[acp] methyl ester. Enoylglutaryl-[acp] methyl ester + NADPH + H+ <=> Glutaryl-[acp] methyl ester + NADP+ (R10118, EC 1.3.1.10). Catalysed by enoyl-[acyl-carrier protein] reductase I: CBP33_11450.
Step 6: Glutaryl-[acp] methyl ester => 3-Ketopimeloyl-[acp] methyl ester. Glutaryl-[acp] methyl ester + Malonyl-[acyl-carrier protein] <=> 3-Ketopimeloyl-[acp] methyl ester + CO2 + Acyl-carrier protein (R10119, EC 2.3.1.179, 2.3.1.41). Catalysed by 3-oxoacyl-[acyl-carrier-protein] synthase I: CBP33_02515; 3-oxoacyl-[acyl-carrier-protein] synthase II: CBP33_13860.
Step 7: 3-Ketopimeloyl-[acp] methyl ester => 3-Hydroxypimeloyl-[acp] methyl ester. 3-Ketopimeloyl-[acp] methyl ester + NADPH + H+ <=> 3-Hydroxypimeloyl-[acp] methyl ester + NADP+ (R10120, EC 1.1.1.100). Catalysed by 3-oxoacyl-[acyl-carrier protein] reductase: CBP33_03900, fabG, CBP33_16310, CBP33_16690, CBP33_17905.
Step 8: 3-Hydroxypimeloyl-[acp] methyl ester => Enoylpimeloyl-[acp] methyl ester. 3-Hydroxypimeloyl-[acp] methyl ester <=> Enoylpimeloyl-[acp] methyl ester + H2O (R10121, EC 4.2.1.59). Catalysed by 3-hydroxyacyl-[acyl-carrier-protein] dehydratase: CBP33_12485.
Step 9: Enoylpimeloyl-[acp] methyl ester => Pimeloyl-[acyl-carrier protein] methyl ester. Enoylpimeloyl-[acp] methyl ester + NADPH + H+ <=> Pimeloyl-[acyl-carrier protein] methyl ester + NADP+ (R10122, EC 1.3.1.10). Catalysed by enoyl-[acyl-carrier protein] reductase I: CBP33_11450.
Step 10: Pimeloyl-[acyl-carrier protein] methyl ester => Pimeloyl-[acyl-carrier protein]. Reaction R09725. No gene is listed for this step.

## Cobalamin biosynthesis, aerobic, uroporphyrinogen III => precorrin 2 => cobyrinate a,c-diamide (module M00925, partly present)
Step 1: Uroporphyrinogen III => Precorrin 2. Reaction R03194 (CBP33_02365, CBP33_06035, CBP33_18835, CBP33_05660), as in step 1 of module M00924.
Step 2: Precorrin 2 => Precorrin 3A. S-Adenosyl-L-methionine + Precorrin 2 <=> S-Adenosyl-L-homocysteine + Precorrin 3A + H+ (R03948, EC 2.1.1.130). Catalysed by precorrin-2/cobalt-factor-2 C20-methyltransferase: CBP33_18810.
Step 3: Precorrin 3A => Precorrin 3B. Reaction R05217. No gene is listed for this step.
Step 4: Precorrin 3B => Precorrin 4. S-Adenosyl-L-methionine + Precorrin 3B <=> S-Adenosyl-L-homocysteine + Precorrin 4 (R05180, EC 2.1.1.131). Catalysed by precorrin-3B C17-methyltransferase / cobalt-factor III methyltransferase: CBP33_18825.
Step 5: Precorrin 4 => Precorrin 5. S-Adenosyl-L-methionine + Precorrin 4 <=> S-Adenosyl-L-homocysteine + Precorrin 5 (R05181, EC 2.1.1.133). Catalysed by precorrin-4/cobalt-precorrin-4 C11-methyltransferase: CBP33_18785.
Step 6: Precorrin 5 => Precorrin 6X. Reaction R05219. No gene is listed for this step.
Step 7: Precorrin 6X => Precorrin 6Y. Reaction R05150. No gene is listed for this step.
Step 8: Precorrin 6Y => Precorrin 8X. 2 S-Adenosyl-L-methionine + Precorrin 6Y <=> 2 S-Adenosyl-L-homocysteine + Precorrin 8X + CO2 (R05149, EC 2.1.1.132). Catalysed by precorrin-6B C5,15-methyltransferase / cobalt-precorrin-6B C5,C15-methyltransferase: CBP33_18805.
Step 9: Precorrin 8X <=> Hydrogenobyrinate (R05177, EC 5.4.99.61). Catalysed by precorrin-8X/cobalt-precorrin-8 methylmutase: CBP33_18795.
Step 10: Hydrogenobyrinate => Hydrogenobyrinate a,c diamide. Hydrogenobyrinate + 2 L-Glutamine + 2 ATP + 2 H2O <=> Hydrogenobyrinate a,c diamide + 2 Orthophosphate + 2 L-Glutamate + 2 ADP (R05224, EC 6.3.5.9). Catalysed by cobyrinic acid a,c-diamide synthase: CBP33_07695.
Step 11: Hydrogenobyrinate a,c diamide => Cob(II)yrinate a,c diamide. Hydrogenobyrinate a,c diamide + Cobalt ion + ATP + H2O <=> Cob(II)yrinate a,c diamide + Orthophosphate + ADP + H+ (R05227, EC 6.6.1.2). Catalysed by cobaltochelatase CobN: CBP33_07730.

## Ubiquinone biosynthesis, O2-independent, prokaryotes, chorismate (+ polyprenyl-PP) => ubiquinol (module M00989, partly present)
Step 1: Chorismate <=> 4-Hydroxybenzoate. Reaction R01302. No gene is listed for this step.
Step 2: 4-Hydroxybenzoate + all-trans-Polyprenyl diphosphate => 4-Hydroxy-3-polyprenylbenzoate. all-trans-Polyprenyl diphosphate + 4-Hydroxybenzoate <=> 4-Hydroxy-3-polyprenylbenzoate + Diphosphate (R05000, EC 2.5.1.39). Catalysed by 4-hydroxybenzoate polyprenyltransferase: CBP33_16990.
Step 3: 4-Hydroxy-3-polyprenylbenzoate => 2-Polyprenylphenol. 2-Polyprenylphenol + CO2 <=> 4-Hydroxy-3-polyprenylbenzoate (R04985, EC 4.1.1.98). Catalysed by 4-hydroxy-3-polyprenylbenzoate decarboxylase: CBP33_18465; flavin prenyltransferase: CBP33_18470.
Step 4: 2-Polyprenylphenol => 2-Polyprenyl-6-hydroxyphenol. 2-Polyprenylphenol + Prephenate + Acceptor <=> 2-Polyprenyl-6-hydroxyphenol + Phenylpyruvate + CO2 + Reduced acceptor (R13439, EC 1.97.1.15). Catalysed by 2-(all-trans-polyprenyl)phenol 6-hydroxylase (prephenate) UbiU: CBP33_18490; 2-(all-trans-polyprenyl)phenol 6-hydroxylase (prephenate) UbiV: CBP33_18485.
Step 5: 2-Polyprenyl-6-hydroxyphenol => 2-Polyprenyl-6-methoxyphenol. 2-Polyprenyl-6-hydroxyphenol + S-Adenosyl-L-methionine <=> 2-Polyprenyl-6-methoxyphenol + S-Adenosyl-L-homocysteine (R08769, EC 2.1.1.222). Catalysed by 2-polyprenyl-6-hydroxyphenyl methylase / 3-demethylubiquinone-9 3-methyltransferase: CBP33_08330.
Step 6: 2-Polyprenyl-6-methoxyphenol => 2-Methoxy-6-all-trans-polyprenyl-1,4-benzoquinol. 2-Polyprenyl-6-methoxyphenol + Prephenate + Acceptor <=> 2-Methoxy-6-all-trans-polyprenyl-1,4-benzoquinol + Phenylpyruvate + CO2 + Reduced acceptor (R13440, EC 1.97.1.15). Catalysed by 2-(all-trans-polyprenyl)phenol 6-hydroxylase (prephenate) UbiU: CBP33_18490; 2-(all-trans-polyprenyl)phenol 6-hydroxylase (prephenate) UbiV: CBP33_18485.
Step 7: 2-Methoxy-6-all-trans-polyprenyl-1,4-benzoquinol => 5-Methoxy-2-methyl-3-(all-trans-polyprenyl)benzene-1,4-diol. S-Adenosyl-L-methionine + 2-Methoxy-6-all-trans-polyprenyl-1,4-benzoquinol <=> S-Adenosyl-L-homocysteine + 5-Methoxy-2-methyl-3-(all-trans-polyprenyl)benzene-1,4-diol (R09737, EC 2.1.1.201). Catalysed by demethylmenaquinone methyltransferase / 2-methoxy-6-polyprenyl-1,4-benzoquinol methylase: CBP33_14880.
Step 8: 5-Methoxy-2-methyl-3-(all-trans-polyprenyl)benzene-1,4-diol => 3-Demethylubiquinol. 5-Methoxy-2-methyl-3-(all-trans-polyprenyl)benzene-1,4-diol + Prephenate + Acceptor <=> 3-Demethylubiquinol + Phenylpyruvate + CO2 + Reduced acceptor (R13441, EC 1.97.1.15). Catalysed by 2-(all-trans-polyprenyl)phenol 6-hydroxylase (prephenate) UbiU: CBP33_18490; 2-(all-trans-polyprenyl)phenol 6-hydroxylase (prephenate) UbiV: CBP33_18485.
Step 9: 3-Demethylubiquinol => Ubiquinol. S-Adenosyl-L-methionine + 3-Demethylubiquinol <=> S-Adenosyl-L-homocysteine + Ubiquinol (R12657, EC 2.1.1.64). Catalysed by 2-polyprenyl-6-hydroxyphenyl methylase / 3-demethylubiquinone-9 3-methyltransferase: CBP33_08330.

## De novo pyrimidine biosynthesis, glutamine (+ PRPP) => UMP (module M00051, partly present)
Step 1: L-Glutamine => Carbamoyl phosphate. 2 ATP + L-Glutamine + HCO3- + H2O <=> 2 ADP + Orthophosphate + L-Glutamate + Carbamoyl phosphate (R00575, EC 6.3.5.5). Catalysed by carbamoyl-phosphate synthase large subunit: carB (CBP33_12455); carbamoyl-phosphate synthase small subunit: CBP33_12460.
Step 2: Carbamoyl phosphate => N-Carbamoyl-L-aspartate. Carbamoyl phosphate + L-Aspartate <=> Orthophosphate + N-Carbamoyl-L-aspartate (R01397, EC 2.1.3.2). Catalysed by aspartate carbamoyltransferase catalytic subunit: CBP33_03780.
Step 3: N-Carbamoyl-L-aspartate => (S)-Dihydroorotate. (S)-Dihydroorotate + H2O <=> N-Carbamoyl-L-aspartate (R01993, EC 3.5.2.3). Catalysed by dihydroorotase: CBP33_02850, CBP33_03785.
Step 4: (S)-Dihydroorotate => Orotate. (S)-Dihydroorotate + Quinone <=> Orotate + Hydroquinone (R01868, EC 1.3.5.2). Catalysed by dihydroorotate dehydrogenase: CBP33_10130.
Step 5: Orotate + 5-Phospho-alpha-D-ribose 1-diphosphate => Orotidine 5'-phosphate. Orotidine 5'-phosphate + Diphosphate <=> Orotate + 5-Phospho-alpha-D-ribose 1-diphosphate (R01870, EC 2.4.2.10). Catalysed by orotate phosphoribosyltransferase: CBP33_01145.
Step 6: Orotidine 5'-phosphate => UMP. Orotidine 5'-phosphate <=> UMP + CO2 (R00965, EC 4.1.1.23). Catalysed by orotidine-5'-phosphate decarboxylase: CBP33_18195.

## Thiamine biosynthesis, prokaryotes, AIR (+ DXP/glycine) => TMP/TPP (module M00895, partly present)
Step 1: Sulfur-carrier protein => Adenylyl-[sulfur-carrier protein]. Reaction R07459. No gene is listed for this step.
Step 2: Adenylyl-[sulfur-carrier protein] => Thiocarboxy-[sulfur-carrier protein]. Reaction R07461. No gene is listed for this step.
Step 3: New starting compound: Glycine => Iminoglycine. Glycine + Oxygen <=> Iminoglycine + Hydrogen peroxide (R07463, EC 1.4.3.19). Catalysed by glycine oxidase: CBP33_08965.
Step 4: 1-Deoxy-D-xylulose 5-phosphate + Iminoglycine + Thiocarboxy-[sulfur-carrier protein] => 2-[(2R,5Z)-2-Carboxy-4-methylthiazol-5(2H)-ylidene]ethyl phosphate. 1-Deoxy-D-xylulose 5-phosphate + Iminoglycine + Thiocarboxy-[sulfur-carrier protein] <=> 2-[(2R,5Z)-2-Carboxy-4-methylthiazol-5(2H)-ylidene]ethyl phosphate + Sulfur-carrier protein + 2 H2O (R10247, EC 2.8.1.10). Catalysed by thiazole synthase: CBP33_08955.
Step 5: 2-[(2R,5Z)-2-Carboxy-4-methylthiazol-5(2H)-ylidene]ethyl phosphate => 2-(2-Carboxy-4-methylthiazol-5-yl)ethyl phosphate. Reaction R09977. No gene is listed for this step.
Step 6: New starting compound: Aminoimidazole ribotide => 4-Amino-2-methyl-5-(phosphooxymethyl)pyrimidine. Aminoimidazole ribotide + S-Adenosyl-L-methionine <=> 4-Amino-2-methyl-5-(phosphooxymethyl)pyrimidine + 5'-Deoxyadenosine + L-Methionine + Formate + CO (R03472, EC 4.1.99.17). Catalysed by phosphomethylpyrimidine synthase: CBP33_03070.
Step 7: 4-Amino-2-methyl-5-(phosphooxymethyl)pyrimidine => 4-Amino-5-hydroxymethyl-2-methylpyrimidine diphosphate. ATP + 4-Amino-2-methyl-5-(phosphooxymethyl)pyrimidine <=> ADP + 4-Amino-5-hydroxymethyl-2-methylpyrimidine diphosphate (R04509, EC 2.7.4.7). Catalysed by hydroxymethylpyrimidine/phosphomethylpyrimidine kinase: CBP33_03720, CBP33_08970.
Step 8: 4-Amino-5-hydroxymethyl-2-methylpyrimidine diphosphate + 2-(2-Carboxy-4-methylthiazol-5-yl)ethyl phosphate => Thiamin monophosphate. 4-Amino-5-hydroxymethyl-2-methylpyrimidine diphosphate + 2-(2-Carboxy-4-methylthiazol-5-yl)ethyl phosphate <=> Thiamin monophosphate + Diphosphate + CO2 (R10712, EC 2.5.1.3). Catalysed by thiamine-phosphate pyrophosphorylase: CBP33_08950.
Step 9: Thiamin monophosphate => Thiamin diphosphate. ATP + Thiamin monophosphate <=> ADP + Thiamin diphosphate (R00617, EC 2.7.4.16). Catalysed by thiamine-monophosphate kinase: CBP33_17350.

## Pyridoxal phosphate biosynthesis, erythrose-4P => pyridoxal-P (module M00124, partly present)
Step 1: D-Erythrose 4-phosphate <=> 4-Phospho-D-erythronate. Reaction R01825. No gene is listed for this step.
Step 2: 4-Phospho-D-erythronate <=> 2-Oxo-3-hydroxy-4-phosphobutanoate. Reaction R04210. No gene is listed for this step.
Step 3: 2-Oxo-3-hydroxy-4-phosphobutanoate <=> O-Phospho-4-hydroxy-L-threonine. O-Phospho-4-hydroxy-L-threonine + 2-Oxoglutarate <=> 2-Oxo-3-hydroxy-4-phosphobutanoate + L-Glutamate (R05085, EC 2.6.1.52). Catalysed by phosphoserine aminotransferase: CBP33_08315.
Step 4: O-Phospho-4-hydroxy-L-threonine => 2-Amino-3-oxo-4-phosphonooxybutyrate. O-Phospho-4-hydroxy-L-threonine + NAD+ <=> 2-Amino-3-oxo-4-phosphonooxybutyrate + NADH + H+ (R05681, EC 1.1.1.262). Catalysed by 4-hydroxythreonine-4-phosphate dehydrogenase: CBP33_15120.
Step 5: 2-Amino-3-oxo-4-phosphonooxybutyrate => 3-Amino-2-oxopropyl phosphate. 2-Amino-3-oxo-4-phosphonooxybutyrate <=> 3-Amino-2-oxopropyl phosphate + CO2 (R07406, EC 1.1.1.262). Catalysed by 4-hydroxythreonine-4-phosphate dehydrogenase: CBP33_15120.
Step 6: 3-Amino-2-oxopropyl phosphate => Pyridoxine phosphate. 3-Amino-2-oxopropyl phosphate + 1-Deoxy-D-xylulose 5-phosphate <=> Pyridoxine phosphate + Orthophosphate + 2 H2O (R05838, EC 2.6.99.2). Catalysed by pyridoxine 5-phosphate synthase: CBP33_13805.
Step 7: Pyridoxine phosphate => Pyridoxal phosphate. Pyridoxine phosphate + Oxygen <=> Hydrogen peroxide + Pyridoxal phosphate (R00278, EC 1.4.3.5). Catalysed by pyridoxamine 5'-phosphate oxidase: CBP33_09880.

## NAD biosynthesis, tryptophan => quinolinate => NAD (module M00912, partly present)
Step 1: L-Tryptophan => L-Formylkynurenine. L-Tryptophan + Oxygen <=> L-Formylkynurenine (R00678, EC 1.13.11.11). Catalysed by tryptophan 2,3-dioxygenase: CBP33_04775.
Step 2: L-Formylkynurenine => L-Kynurenine. L-Formylkynurenine + H2O <=> Formate + L-Kynurenine (R01959, EC 3.5.1.9). Catalysed by arylformamidase: CBP33_04785.
Step 3: L-Kynurenine => 3-Hydroxy-L-kynurenine. Reaction R01960. No gene is listed for this step.
Step 4: 3-Hydroxy-L-kynurenine => 3-Hydroxyanthranilate. 3-Hydroxy-L-kynurenine + H2O <=> 3-Hydroxyanthranilate + L-Alanine (R02668, EC 3.7.1.3). Catalysed by kynureninase: CBP33_04780.
Step 5: 3-Hydroxyanthranilate => 2-Amino-3-carboxymuconate semialdehyde. Reaction R02665. No gene is listed for this step.
Step 6: 2-Amino-3-carboxymuconate semialdehyde => Quinolinate. Quinolinate + H2O <=> 2-Amino-3-carboxymuconate semialdehyde (R04293). Non-enzymatic.
Step 7: Quinolinate => Nicotinate D-ribonucleotide. Nicotinate D-ribonucleotide + Diphosphate + CO2 <=> Quinolinate + 5-Phospho-alpha-D-ribose 1-diphosphate (R03348, EC 2.4.2.19). Catalysed by nicotinate-nucleotide pyrophosphorylase (carboxylating): CBP33_04180, CBP33_05495.
Step 8: Nicotinate D-ribonucleotide => Deamino-NAD+. Reaction R03005. No gene is listed for this step.
Step 9: Deamino-NAD+ => NAD+. ATP + Deamino-NAD+ + L-Glutamine + H2O <=> AMP + Diphosphate + NAD+ + L-Glutamate (R00257, EC 6.3.5.1). Catalysed by NAD+ synthase (glutamine-hydrolysing): CBP33_12125.

## NAD biosynthesis, aspartate => quinolinate => NAD (module M00115, partly present)
Step 1: L-Aspartate => Iminoaspartate. L-Aspartate + Oxygen <=> Iminoaspartate + Hydrogen peroxide (R00481, EC 1.4.3.16). Catalysed by L-aspartate oxidase: CBP33_04225.
Step 2: Iminoaspartate => Quinolinate. Quinolinate + 2 H2O + Orthophosphate <=> Iminoaspartate + Glycerone phosphate (R04292, EC 2.5.1.72). Catalysed by quinolinate synthase: CBP33_04185.
Step 3: Quinolinate => Nicotinate D-ribonucleotide. Reaction R03348 (CBP33_04180, CBP33_05495), as in step 7 of module M00912.
Step 4: Nicotinate D-ribonucleotide => Deamino-NAD+. Reaction R03005. No gene is listed for this step.
Step 5: Deamino-NAD+ => NAD+. Reaction R00257 (CBP33_12125), as in step 9 of module M00912.

## C1-unit interconversion, prokaryotes (module M00140, partly present)
Step 1: Tetrahydrofolate => 5,10-Methylenetetrahydrofolate. 5,10-Methylenetetrahydrofolate + Glycine + H2O <=> Tetrahydrofolate + L-Serine (R00945, EC 2.1.2.1). Catalysed by glycine hydroxymethyltransferase: glyA (CBP33_12600).
Step 2: 5,10-Methylenetetrahydrofolate <=> 5,10-Methenyltetrahydrofolate. 5,10-Methylenetetrahydrofolate + NADP+ <=> 5,10-Methenyltetrahydrofolate + NADPH (R01220, EC 1.5.1.5). Catalysed by methylenetetrahydrofolate dehydrogenase (NADP+) / methenyltetrahydrofolate cyclohydrolase: CBP33_10110.
Step 3: 5,10-Methenyltetrahydrofolate <=> 10-Formyltetrahydrofolate. 5,10-Methenyltetrahydrofolate + H2O <=> 10-Formyltetrahydrofolate + H+ (R01655, EC 3.5.4.9). Catalysed by methylenetetrahydrofolate dehydrogenase (NADP+) / methenyltetrahydrofolate cyclohydrolase: CBP33_10110.
Step 4: 10-Formyltetrahydrofolate => Tetrahydrofolate. Reaction R00943. No gene is listed for this step.

## Further reactions
- 1,4-Dihydroxy-2-naphthoyl-CoA => 1,4-Dihydroxy-2-naphthoate. 1,4-Dihydroxy-2-naphthoyl-CoA + H2O <=> 1,4-Dihydroxy-2-naphthoate + CoA (R07262, EC 3.1.2.28). Catalysed by 1,4-dihydroxy-2-naphthoyl-CoA hydrolase: CBP33_00315.
- Demethylmenaquinol => Menaquinol. Demethylmenaquinol + S-Adenosyl-L-methionine <=> Menaquinol + S-Adenosyl-L-homocysteine (R09736, EC 2.1.1.163). Catalysed by demethylmenaquinone methyltransferase / 2-methoxy-6-polyprenyl-1,4-benzoquinol methylase: CBP33_14880.
- 5-Methoxy-2-methyl-3-(all-trans-polyprenyl)benzene-1,4-diol => 3-Demethylubiquinol. 5-Methoxy-2-methyl-3-(all-trans-polyprenyl)benzene-1,4-diol + Reduced acceptor + Oxygen <=> 3-Demethylubiquinol + Acceptor + H2O (R12067, EC 1.14.99.60). Catalysed by 3-demethoxyubiquinol 3-hydroxylase: CBP33_03160.
- Coproporphyrin III => Fe-coproporphyrin III. Fe-coproporphyrin III + 2 H+ <=> Coproporphyrin III + Fe2+ (R11329, EC 4.99.1.9). Catalysed by protoporphyrin/coproporphyrin ferrochelatase: CBP33_06795.
- D-Glucose 1-phosphate => UDP-glucose. UTP + D-Glucose 1-phosphate <=> Diphosphate + UDP-glucose (R00289, EC 2.7.7.9). Catalysed by UTP--glucose-1-phosphate uridylyltransferase: CBP33_05625.
- UDP-glucose => UDP-glucuronate. UDP-glucose + H2O + 2 NAD+ <=> UDP-glucuronate + 2 NADH + 2 H+ (R00286, EC 1.1.1.22). Catalysed by UDPglucose 6-dehydrogenase: CBP33_17170.
- L-Gulonate => L-Gulono-1,4-lactone. L-Gulono-1,4-lactone + H2O <=> L-Gulonate (R02933, EC 3.1.1.17). Catalysed by gluconolactonase: CBP33_05890.
- 3-Aminopropanal => beta-Alanine. 3-Aminopropanal + NAD+ + H2O <=> beta-Alanine + NADH + H+ (R00904, EC 1.2.1.3). Catalysed by aldehyde dehydrogenase (NAD+): CBP33_12155.
- 8-Amino-7-(carboxyamino)nonanoate => Dethiobiotin. 8-Amino-7-(carboxyamino)nonanoate + ATP <=> Dethiobiotin + ADP + Orthophosphate (R12934, EC 6.3.3.3). Catalysed by dethiobiotin synthetase: CBP33_12905.
- Siroheme => 12,18-Didecarboxysiroheme. Siroheme <=> 12,18-Didecarboxysiroheme + 2 CO2 (R12000, EC 4.1.1.111). Catalysed by siroheme decarboxylase: CBP33_02340, CBP33_02345, CBP33_02350.
- Chorismate => 4-Amino-4-deoxychorismate. Chorismate + L-Glutamine <=> 4-Amino-4-deoxychorismate + L-Glutamate (R01716, EC 2.6.1.85). Catalysed by para-aminobenzoate synthetase / 4-amino-4-deoxychorismate lyase: CBP33_04200.
- 4-Amino-4-deoxychorismate => 4-Aminobenzoate. 4-Amino-4-deoxychorismate <=> 4-Aminobenzoate + Pyruvate (R05553, EC 4.1.3.38). Catalysed by para-aminobenzoate synthetase / 4-amino-4-deoxychorismate lyase: CBP33_04200.
- Phylloquinone => Phylloquinol. Phylloquinone + NADH + H+ <=> Phylloquinol + NAD+ (R03816, EC 1.6.5.2). Catalysed by NAD(P)H dehydrogenase (quinone): CBP33_10470.
- Heme => Heme O. Heme + H2O + trans,trans-Farnesyl diphosphate <=> Heme O + Diphosphate (R07411, EC 2.5.1.141). Catalysed by heme o synthase: CBP33_04010.
- Heme O => Heme A. Heme O + H2O + 2 Acceptor <=> Heme A + 2 Reduced acceptor (R07412, EC 1.17.99.9). Catalysed by heme a synthase: CBP33_04005.
- GTP => 7,8-Dihydroneopterin 3'-triphosphate. GTP + H2O <=> 7,8-Dihydroneopterin 3'-triphosphate + Formate (R00424, EC 3.5.4.16). Catalysed by GTP cyclohydrolase IA: CBP33_14825.
- 7,8-Dihydroneopterin 3'-triphosphate => 6-Pyruvoyltetrahydropterin. 7,8-Dihydroneopterin 3'-triphosphate <=> 6-Pyruvoyltetrahydropterin + Triphosphate (R04286, EC 4.2.3.12). Catalysed by 6-pyruvoyltetrahydropterin/6-carboxytetrahydropterin synthase: CBP33_04190.
- 4-Methyl-5-(2-phosphooxyethyl)thiazole + 4-Amino-5-hydroxymethyl-2-methylpyrimidine diphosphate => Thiamin monophosphate. 4-Amino-5-hydroxymethyl-2-methylpyrimidine diphosphate + 4-Methyl-5-(2-phosphooxyethyl)thiazole <=> Diphosphate + Thiamin monophosphate (R03223, EC 2.5.1.3). Catalysed by thiamine-phosphate pyrophosphorylase: CBP33_08950.
- Menaquinone => Menaquinol. Menaquinone + H+ + NADH <=> Menaquinol + NAD+ (R02964, EC 1.6.5.2). Catalysed by NAD(P)H dehydrogenase (quinone): CBP33_10470.
- NAD+ => NADP+. ATP + NAD+ <=> ADP + NADP+ (R00104, EC 2.7.1.23). Catalysed by NAD+ kinase: CBP33_14695.
- Dihydrofolate <=> Folate. Dihydrofolate + NAD+ <=> Folate + NADH + H+ (R02235, EC 1.5.1.3). Catalysed by dihydrofolate reductase: CBP33_12675.
- Folate => Tetrahydrofolate. Tetrahydrofolate + 2 NAD+ <=> Folate + 2 NADH + 2 H+ (R00937, EC 1.5.1.3). Catalysed by dihydrofolate reductase: CBP33_12675.
- Tetrahydrofolate <=> THF-L-glutamate. ATP + Tetrahydrofolate + L-Glutamate <=> ADP + Orthophosphate + THF-L-glutamate (R00942, EC 6.3.2.17). Catalysed by dihydrofolate synthase / folylpolyglutamate synthase: CBP33_11830.
- Folate => Tetrahydrofolate. Tetrahydrofolate + 2 NADP+ <=> Folate + 2 NADPH + 2 H+ (R00940, EC 1.5.1.3). Catalysed by dihydrofolate reductase: CBP33_12675.
- Dihydrofolate <=> Folate. Dihydrofolate + NADP+ <=> Folate + NADPH + H+ (R02236, EC 1.5.1.3). Catalysed by dihydrofolate reductase: CBP33_12675.
- UDP-glucuronate <=> UDP-D-galacturonate (R01385, EC 5.1.3.6). Catalysed by UDP-glucuronate 4-epimerase: CBP33_17310.
- 4-Amino-5-hydroxymethyl-2-methylpyrimidine => 4-Amino-2-methyl-5-(phosphooxymethyl)pyrimidine. ATP + 4-Amino-5-hydroxymethyl-2-methylpyrimidine <=> ADP + 4-Amino-2-methyl-5-(phosphooxymethyl)pyrimidine (R03471, EC 2.7.1.49). Catalysed by hydroxymethylpyrimidine/phosphomethylpyrimidine kinase: CBP33_03720, CBP33_08970.
- Enzyme N6-(dihydrolipoyl)lysine <=> Enzyme N6-(lipoyl)lysine. Enzyme N6-(dihydrolipoyl)lysine + NAD+ <=> Enzyme N6-(lipoyl)lysine + NADH + H+ (R07618, EC 1.8.1.4). Catalysed by dihydrolipoyl dehydrogenase: CBP33_09145, CBP33_10085, CBP33_10280.
- L-Methionine => S-Adenosyl-L-methionine. Orthophosphate + Diphosphate + S-Adenosyl-L-methionine <=> ATP + L-Methionine + H2O (R00177, EC 2.5.1.6). Catalysed by S-adenosylmethionine synthetase: CBP33_15445.
- Nicotinate => Nicotinate D-ribonucleotide. Nicotinate D-ribonucleotide + Diphosphate + ADP + Orthophosphate <=> Nicotinate + 5-Phospho-alpha-D-ribose 1-diphosphate + ATP + H2O + H+ (R01724, EC 6.3.4.21). Catalysed by nicotinate phosphoribosyltransferase: CBP33_08205.
- Cob(I)alamin => Cobamide coenzyme. ATP + Cob(I)alamin <=> Triphosphate + Cobamide coenzyme (R01492, EC 2.5.1.17). Catalysed by cob(I)alamin adenosyltransferase: CBP33_00310; cob(I)alamin adenosyltransferase: CBP33_07735.
- 3-(4-Hydroxyphenyl)pyruvate => Homogentisate. 3-(4-Hydroxyphenyl)pyruvate + Oxygen <=> Homogentisate + CO2 (R02521, EC 1.13.11.27). Catalysed by 4-hydroxyphenylpyruvate dioxygenase: CBP33_02475.
- L-Cysteine => [Enzyme]-S-sulfanylcysteine. [Enzyme]-cysteine + L-Cysteine <=> [Enzyme]-S-sulfanylcysteine + L-Alanine (R07460, EC 2.8.1.7). Catalysed by cysteine desulfurase: CBP33_10200.
- Reduced FMN => Dimethylbenzimidazole. Reduced FMN + Oxygen <=> Dimethylbenzimidazole + D-Erythrose 4-phosphate + H2O (R09083, EC 1.13.11.79). Catalysed by 5,6-dimethylbenzimidazole synthase: CBP33_07740, CBP33_18820.
- 7,8-Dihydrobiopterin => Tetrahydrobiopterin. Tetrahydrobiopterin + NADP+ <=> 7,8-Dihydrobiopterin + NADPH + H+ (R11765, EC 1.5.1.3). Catalysed by dihydrofolate reductase: CBP33_12675.
- THF-polyglutamate <=> THF-polyglutamate. ATP + THF-polyglutamate(n) + L-Glutamate <=> ADP + Orthophosphate + THF-polyglutamate(n+1) (R04241, EC 6.3.2.17). Catalysed by dihydrofolate synthase / folylpolyglutamate synthase: CBP33_11830.

## Other genes on the map
- CBP33_18480: sterol-binding protein [K24843]

## Modules complete in this genome
- Riboflavin biosynthesis, plants and bacteria, GTP => riboflavin/FMN/FAD (M00125)
- Tetrahydrofolate biosynthesis, GTP => THF (M00126)
- Adenine ribonucleotide biosynthesis, IMP => ADP,ATP (M00049)
- Pyrimidine ribonucleotide biosynthesis, UMP => UDP/UTP,CDP/CTP (M00052)
- Glutathione biosynthesis, glutamate => glutathione (M00118)
- Pantothenate biosynthesis, valine/L-aspartate => pantothenate (M00119)
- Coenzyme A biosynthesis, pantothenate => CoA (M00120)
- Heme biosynthesis, plants and bacteria, glutamate => heme (M00121)
- Cobalamin biosynthesis, cobyrinate a,c-diamide => cobalamin (M00122)
- Biotin biosynthesis, pimeloyl-ACP/CoA => biotin (M00123)
- Lipoic acid biosynthesis, plants and bacteria, octanoyl-ACP => dihydrolipoyl-E2/H (M00881)
- Molybdenum cofactor biosynthesis, GTP => molybdenum cofactor (M00880)
